Biotin metabolism - Chlamydia trachomatis J/6276tet1
KEGG pathway ctjt00780
Organism: Chlamydia trachomatis J/6276tet1 (Prokaryotes > Bacteria > Chlamydiota > Chlamydia)
Projected from a reference pathway through KEGG orthologs, so not all of it need apply to this organism.
Class: Metabolism > Metabolism of cofactors and vitamins

## Pimeloyl-ACP biosynthesis, BioC-BioH pathway, malonyl-ACP => pimeloyl-ACP (module M00572, partly present)
1. Malonyl-[acyl-carrier protein] => Malonyl-[acp] methyl ester. Reaction R09543. No gene is listed for this step.
2. Malonyl-[acp] methyl ester => 3-Ketoglutaryl-[acp] methyl ester. Malonyl-[acp] methyl ester + Malonyl-[acyl-carrier protein] <=> 3-Ketoglutaryl-[acp] methyl ester + CO2 + Acyl-carrier protein (R10115, EC 2.3.1.179). Catalysed by 3-oxoacyl-[acyl-carrier-protein] synthase II: CTJTET1_04275.
3. 3-Ketoglutaryl-[acp] methyl ester => 3-Hydroxyglutaryl-[acp] methyl ester. 3-Ketoglutaryl-[acp] methyl ester + NADPH + H+ <=> 3-Hydroxyglutaryl-[acp] methyl ester + NADP+ (R10116, EC 1.1.1.100). Catalysed by 3-oxoacyl-[acyl-carrier protein] reductase: fabG (CTJTET1_01235).
4. 3-Hydroxyglutaryl-[acp] methyl ester => Enoylglutaryl-[acp] methyl ester. 3-Hydroxyglutaryl-[acp] methyl ester <=> Enoylglutaryl-[acp] methyl ester + H2O (R10117, EC 4.2.1.59). Catalysed by 3-hydroxyacyl-[acyl-carrier-protein] dehydratase: fabZ (CTJTET1_02825).
5. Enoylglutaryl-[acp] methyl ester => Glutaryl-[acp] methyl ester. Enoylglutaryl-[acp] methyl ester + NADPH + H+ <=> Glutaryl-[acp] methyl ester + NADP+ (R10118, EC 1.3.1.10). Catalysed by enoyl-[acyl-carrier protein] reductase I: CTJTET1_00545.
6. Glutaryl-[acp] methyl ester => 3-Ketopimeloyl-[acp] methyl ester. Glutaryl-[acp] methyl ester + Malonyl-[acyl-carrier protein] <=> 3-Ketopimeloyl-[acp] methyl ester + CO2 + Acyl-carrier protein (R10119, EC 2.3.1.179). Catalysed by 3-oxoacyl-[acyl-carrier-protein] synthase II: CTJTET1_04275.
7. 3-Ketopimeloyl-[acp] methyl ester => 3-Hydroxypimeloyl-[acp] methyl ester. 3-Ketopimeloyl-[acp] methyl ester + NADPH + H+ <=> 3-Hydroxypimeloyl-[acp] methyl ester + NADP+ (R10120, EC 1.1.1.100). Catalysed by 3-oxoacyl-[acyl-carrier protein] reductase: fabG.
8. 3-Hydroxypimeloyl-[acp] methyl ester => Enoylpimeloyl-[acp] methyl ester. 3-Hydroxypimeloyl-[acp] methyl ester <=> Enoylpimeloyl-[acp] methyl ester + H2O (R10121, EC 4.2.1.59). Catalysed by 3-hydroxyacyl-[acyl-carrier-protein] dehydratase: fabZ.
9. Enoylpimeloyl-[acp] methyl ester => Pimeloyl-[acyl-carrier protein] methyl ester. Enoylpimeloyl-[acp] methyl ester + NADPH + H+ <=> Pimeloyl-[acyl-carrier protein] methyl ester + NADP+ (R10122, EC 1.3.1.10). Catalysed by enoyl-[acyl-carrier protein] reductase I: CTJTET1_00545.
10. Pimeloyl-[acyl-carrier protein] methyl ester => Pimeloyl-[acyl-carrier protein]. Reaction R09725. No gene is listed for this step.

## Further reactions
Pimeloyl-[acyl-carrier protein] => 8-Amino-7-oxononanoate. Pimeloyl-[acyl-carrier protein] + L-Alanine <=> 8-Amino-7-oxononanoate + Acyl-carrier protein + CO2 (R10124, EC 2.3.1.47). Catalysed by 8-amino-7-oxononanoate synthase: CTJTET1_04310.
Pimeloyl-CoA => 8-Amino-7-oxononanoate. Pimeloyl-CoA + L-Alanine <=> 8-Amino-7-oxononanoate + CoA + CO2 (R03210, EC 2.3.1.47). Catalysed by 8-amino-7-oxononanoate synthase: CTJTET1_04310.
Biotin => Biotinyl-5'-AMP. ATP + Biotin <=> Diphosphate + Biotinyl-5'-AMP (R01074, EC 6.3.4.15). Catalysed by BirA family transcriptional regulator, biotin operon repressor / biotin---[acetyl-CoA-carboxylase] ligase: CTJTET1_03880.
Biotinyl-5'-AMP => Holo-[carboxylase]. Biotinyl-5'-AMP + Apo-[carboxylase] <=> AMP + Holo-[carboxylase] (R05145, EC 6.3.4.15). Catalysed by BirA family transcriptional regulator, biotin operon repressor / biotin---[acetyl-CoA-carboxylase] ligase: CTJTET1_03880.
